Pathway: 2-Oxocarboxylic acid metabolism - Microcystis aeruginosa
KEGG pathway mar01210
Organism: Microcystis aeruginosa (Prokaryotes > Bacteria > Cyanobacteriota > Microcystis)
Genes are placed on KEGG's reference pathway by orthology. The organism may not use every step.
Class: Pathway map

2-Oxocarboxylic acids, also called 2-oxo acids and alpha-keto acids, are the most elementary set of metabolites that includes pyruvate (2-oxopropanoate), 2-oxobutanoate, oxaloacetate (2-oxosuccinate) and 2-oxoglutarate. This diagram illustrates the architecture of chain extension and modification reaction modules for 2-oxocarboxylic acids. The chain extension module RM001 is a tricarboxylic pathway where acetyl-CoA derived carbon is used to extend the chain length by one. The chain modification modules RM002 (including RM032) and RM033, together with a reductive amination step (RC00006 or RC00036), generate basic and branched-chain amino acids, respectively. The modification module RM030 is used in the biosynthesis of glucosinolates, a class of plant secondary metabolites, for conversion to oxime followed by addition of thio-glucose moiety. Furthermore, the chain extension from 2-oxoadipate to 2-oxosuberate is followed by coenzyme B biosynthesis in methonogenic archaea.

## Valine/isoleucine biosynthesis, pyruvate => valine / 2-oxobutanoate => isoleucine (module M00019, complete in this genome)
Step 1: Pyruvate => (S)-2-Acetolactate. (S)-2-Acetolactate + CO2 <=> 2 Pyruvate (R00226, EC 2.2.1.6). Catalysed by acetolactate synthase I/II/III large subunit: ilvB (MAE_06010), ilvG (MAE_50700); acetolactate synthase I/III small subunit: ilvN (MAE_48120).
Step 2: (S)-2-Acetolactate <=> 3-Hydroxy-3-methyl-2-oxobutanoic acid (R05071, EC 1.1.1.86). Catalysed by ketol-acid reductoisomerase: ilvC (MAE_09700).
Step 3: 3-Hydroxy-3-methyl-2-oxobutanoic acid => (R)-2,3-Dihydroxy-3-methylbutanoate. (R)-2,3-Dihydroxy-3-methylbutanoate + NADP+ <=> 3-Hydroxy-3-methyl-2-oxobutanoic acid + NADPH + H+ (R04440, EC 1.1.1.86). Catalysed by ketol-acid reductoisomerase: ilvC.
* Alternative to steps 2-3: (S)-2-Acetolactate => (R)-2,3-Dihydroxy-3-methylbutanoate. (R)-2,3-Dihydroxy-3-methylbutanoate + NADP+ <=> (S)-2-Acetolactate + NADPH + H+ (R04439, EC 1.1.1.86). Catalysed by ketol-acid reductoisomerase: ilvC.
Step 4: (R)-2,3-Dihydroxy-3-methylbutanoate => 3-Methyl-2-oxobutanoic acid. (R)-2,3-Dihydroxy-3-methylbutanoate <=> 3-Methyl-2-oxobutanoic acid + H2O (R04441, EC 4.2.1.9). Catalysed by dihydroxy-acid dehydratase: ilvD (MAE_28670).
Step 5: 3-Methyl-2-oxobutanoic acid <=> L-Valine. L-Valine + 2-Oxoglutarate <=> 3-Methyl-2-oxobutanoic acid + L-Glutamate (R01214, EC 2.6.1.42). Catalysed by branched-chain amino acid aminotransferase: MAE_39110.
Step 6: New starting compound: 2-Oxobutanoate => (S)-2-Aceto-2-hydroxybutanoate. Pyruvate + 2-Oxobutanoate <=> (S)-2-Aceto-2-hydroxybutanoate + CO2 (R08648, EC 2.2.1.6). Catalysed by acetolactate synthase I/II/III large subunit: ilvB, ilvG; acetolactate synthase I/III small subunit: ilvN.
Step 7: (S)-2-Aceto-2-hydroxybutanoate <=> (R)-3-Hydroxy-3-methyl-2-oxopentanoate (R05069, EC 1.1.1.86). Catalysed by ketol-acid reductoisomerase: ilvC.
Step 8: (R)-3-Hydroxy-3-methyl-2-oxopentanoate => (R)-2,3-Dihydroxy-3-methylpentanoate. (R)-2,3-Dihydroxy-3-methylpentanoate + NADP+ <=> (R)-3-Hydroxy-3-methyl-2-oxopentanoate + NADPH + H+ (R05068, EC 1.1.1.86). Catalysed by ketol-acid reductoisomerase: ilvC.
Step 9: (R)-2,3-Dihydroxy-3-methylpentanoate => (S)-3-Methyl-2-oxopentanoic acid. (R)-2,3-Dihydroxy-3-methylpentanoate <=> (S)-3-Methyl-2-oxopentanoic acid + H2O (R05070, EC 4.2.1.9). Catalysed by dihydroxy-acid dehydratase: ilvD.
Step 10: (S)-3-Methyl-2-oxopentanoic acid <=> L-Isoleucine. L-Isoleucine + 2-Oxoglutarate <=> (S)-3-Methyl-2-oxopentanoic acid + L-Glutamate (R02199, EC 2.6.1.42). Catalysed by branched-chain amino acid aminotransferase: MAE_39110.

## Citrate cycle, first carbon oxidation, oxaloacetate => 2-oxoglutarate (module M00010, complete in this genome)
Step 1: Oxaloacetate + Acetyl-CoA => Citrate. Citrate + CoA <=> Acetyl-CoA + H2O + Oxaloacetate (R00351, EC 2.3.3.1, 2.3.3.5). Catalysed by citrate synthase: MAE_05230.
Step 2: Citrate => Isocitrate. Citrate <=> cis-Aconitate + H2O (R01325, EC 4.2.1.3). Catalysed by aconitate hydratase 2 / 2-methylisocitrate dehydratase: MAE_61240. Then: Isocitrate <=> cis-Aconitate + H2O (R01900, EC 4.2.1.3). Catalysed by aconitate hydratase 2 / 2-methylisocitrate dehydratase: MAE_61240. Alternatively: Citrate <=> Isocitrate (R01324, EC 4.2.1.3). Catalysed by aconitate hydratase 2 / 2-methylisocitrate dehydratase: MAE_61240.
Step 3: Isocitrate => 2-Oxoglutarate. Isocitrate + NADP+ <=> Oxalosuccinate + NADPH + H+ (R01899, EC 1.1.1.42). Catalysed by isocitrate dehydrogenase: icd (MAE_62530). Then: Oxalosuccinate <=> 2-Oxoglutarate + CO2 (R00268, EC 1.1.1.42). Catalysed by isocitrate dehydrogenase: icd. Alternatively: Isocitrate + NADP+ <=> 2-Oxoglutarate + CO2 + NADPH + H+ (R00267, EC 1.1.1.42). Catalysed by isocitrate dehydrogenase: icd. Alternatively: Isocitrate + NAD+ <=> 2-Oxoglutarate + CO2 + NADH + H+ (R00709, EC 1.1.1.41). Catalysed by isocitrate dehydrogenase (NAD+): leuB (MAE_15570).

## Ornithine biosynthesis, glutamate => ornithine (module M00028, complete in this genome)
Step 1: L-Glutamate => N-Acetyl-L-glutamate. Acetyl-CoA + L-Glutamate <=> CoA + N-Acetyl-L-glutamate (R00259, EC 2.3.1.1). Catalysed by glutamate N-acetyltransferase / amino-acid N-acetyltransferase: MAE_53430.
Step 2: N-Acetyl-L-glutamate => N-Acetyl-L-glutamate 5-phosphate. ATP + N-Acetyl-L-glutamate <=> ADP + N-Acetyl-L-glutamate 5-phosphate (R02649, EC 2.7.2.8). Catalysed by acetylglutamate kinase: argB (MAE_24410).
Step 3: N-Acetyl-L-glutamate 5-phosphate => N-Acetyl-L-glutamate 5-semialdehyde. N-Acetyl-L-glutamate 5-semialdehyde + Orthophosphate + NADP+ <=> N-Acetyl-L-glutamate 5-phosphate + NADPH + H+ (R03443, EC 1.2.1.38). Catalysed by N-acetyl-gamma-glutamyl-phosphate reductase: argC (MAE_19530).
Step 4: N-Acetyl-L-glutamate 5-semialdehyde => N-Acetylornithine. N-Acetylornithine + 2-Oxoglutarate <=> N-Acetyl-L-glutamate 5-semialdehyde + L-Glutamate (R02283, EC 2.6.1.11). Catalysed by acetylornithine/N-succinyldiaminopimelate aminotransferase: argD (MAE_15720).
Step 5: N-Acetylornithine => L-Ornithine. N-Acetylornithine + L-Glutamate <=> L-Ornithine + N-Acetyl-L-glutamate (R02282, EC 2.3.1.35). Catalysed by glutamate N-acetyltransferase / amino-acid N-acetyltransferase: MAE_53430.

## Leucine biosynthesis, 2-oxoisovalerate => 2-oxoisocaproate (module M00432, complete in this genome)
Step 1: 3-Methyl-2-oxobutanoic acid + Acetyl-CoA => alpha-Isopropylmalate. alpha-Isopropylmalate + CoA <=> Acetyl-CoA + 3-Methyl-2-oxobutanoic acid + H2O (R01213, EC 2.3.3.13). Catalysed by 2-isopropylmalate synthase: MAE_00040, MAE_54460.
Step 2: alpha-Isopropylmalate => (2R,3S)-3-Isopropylmalate. alpha-Isopropylmalate <=> 2-Isopropylmaleate + H2O (R03968, EC 4.2.1.33). Catalysed by 3-isopropylmalate/(R)-2-methylmalate dehydratase large subunit: leuC (MAE_53130); 3-isopropylmalate/(R)-2-methylmalate dehydratase small subunit: leuD (MAE_36900). Then: (2R,3S)-3-Isopropylmalate <=> 2-Isopropylmaleate + H2O (R04001, EC 4.2.1.33). Catalysed by 3-isopropylmalate/(R)-2-methylmalate dehydratase large subunit: leuC; 3-isopropylmalate/(R)-2-methylmalate dehydratase small subunit: leuD.
Step 3: (2R,3S)-3-Isopropylmalate => 4-Methyl-2-oxopentanoate. (2R,3S)-3-Isopropylmalate + NAD+ <=> (2S)-2-Isopropyl-3-oxosuccinate + NADH + H+ (R04426, EC 1.1.1.85). Catalysed by 3-isopropylmalate dehydrogenase: leuB (MAE_00210). Then: 4-Methyl-2-oxopentanoate + CO2 <=> (2S)-2-Isopropyl-3-oxosuccinate (R01652). Non-enzymatic.

## Pyruvate oxidation, pyruvate => acetyl-CoA (module M00307, complete in this genome)
Step 1: Pyruvate + Thiamin diphosphate => 2-(alpha-Hydroxyethyl)thiamine diphosphate. Pyruvate + Thiamin diphosphate <=> 2-(alpha-Hydroxyethyl)thiamine diphosphate + CO2 (R00014, EC 1.2.4.1, 2.2.1.6). Catalysed by pyruvate dehydrogenase E1 component subunit alpha: MAE_44510; pyruvate dehydrogenase E1 component subunit beta: acoB (MAE_05620); acetolactate synthase I/II/III large subunit: ilvB, ilvG; acetolactate synthase I/III small subunit: ilvN.
Step 2: 2-(alpha-Hydroxyethyl)thiamine diphosphate + Enzyme N6-(lipoyl)lysine <=> [Dihydrolipoyllysine-residue acetyltransferase] S-acetyldihydrolipoyllysine + Thiamin diphosphate (R03270, EC 1.2.4.1). Catalysed by pyruvate dehydrogenase E1 component subunit alpha: MAE_44510; pyruvate dehydrogenase E1 component subunit beta: acoB.
Step 3: [Dihydrolipoyllysine-residue acetyltransferase] S-acetyldihydrolipoyllysine => Acetyl-CoA + Enzyme N6-(dihydrolipoyl)lysine. Acetyl-CoA + Enzyme N6-(dihydrolipoyl)lysine <=> CoA + [Dihydrolipoyllysine-residue acetyltransferase] S-acetyldihydrolipoyllysine (R02569, EC 2.3.1.12). Catalysed by pyruvate dehydrogenase E2 component (dihydrolipoyllysine-residue acetyltransferase): MAE_59640.
* Alternative to steps 1-3: Pyruvate => Acetyl-CoA. Pyruvate + CoA + NAD+ <=> Acetyl-CoA + CO2 + NADH + H+ (R00209, EC 1.2.1.104). Catalysed by pyruvate dehydrogenase E1 component subunit alpha: MAE_44510; pyruvate dehydrogenase E1 component subunit beta: acoB; dihydrolipoyl dehydrogenase: MAE_50450; pyruvate dehydrogenase E2 component (dihydrolipoyllysine-residue acetyltransferase): MAE_59640. Alternatively: 2 Reduced ferredoxin + Acetyl-CoA + CO2 + 2 H+ <=> 2 Oxidized ferredoxin + Pyruvate + CoA (R01196, EC 1.2.7.1). Catalysed by pyruvate-ferredoxin/flavodoxin oxidoreductase: MAE_38140. Alternatively: Pyruvate + CoA + Oxidized flavodoxin <=> Acetyl-CoA + CO2 + Reduced flavodoxin (R10866, EC 1.2.8.1). Catalysed by pyruvate-ferredoxin/flavodoxin oxidoreductase: MAE_38140.
Step 4: Enzyme N6-(dihydrolipoyl)lysine => Enzyme N6-(lipoyl)lysine. Enzyme N6-(dihydrolipoyl)lysine + NAD+ <=> Enzyme N6-(lipoyl)lysine + NADH + H+ (R07618, EC 1.8.1.4). Catalysed by dihydrolipoyl dehydrogenase: MAE_50450.

## Isoleucine biosynthesis, pyruvate => 2-oxobutanoate (module M00535, partly present)
Step 1: Pyruvate => (R)-2-Methylmalate. Reaction R07399. No gene is listed for this step.
Step 2: (R)-2-Methylmalate => 2-Methylmaleate. (R)-2-Methylmalate <=> 2-Methylmaleate + H2O (R03896, EC 4.2.1.35). Catalysed by 3-isopropylmalate/(R)-2-methylmalate dehydratase large subunit: leuC; 3-isopropylmalate/(R)-2-methylmalate dehydratase small subunit: leuD.
Step 3: 2-Methylmaleate => D-erythro-3-Methylmalate. 2-Methylmaleate + H2O <=> D-erythro-3-Methylmalate (R03898, EC 4.2.1.35). Catalysed by 3-isopropylmalate/(R)-2-methylmalate dehydratase large subunit: leuC; 3-isopropylmalate/(R)-2-methylmalate dehydratase small subunit: leuD.
Step 4: D-erythro-3-Methylmalate => 2-Oxobutanoate. 2-Oxobutanoate + CO2 + NADH + H+ <=> D-erythro-3-Methylmalate + NAD+ (R00994, EC 1.1.1.85). Catalysed by 3-isopropylmalate dehydrogenase: leuB.

## Further reactions
* L-Aspartate => 4-Phospho-L-aspartate. ATP + L-Aspartate <=> ADP + 4-Phospho-L-aspartate (R00480, EC 2.7.2.4). Catalysed by aspartate kinase: MAE_49560.
* 4-Phospho-L-aspartate => L-Aspartate 4-semialdehyde. L-Aspartate 4-semialdehyde + Orthophosphate + NADP+ <=> 4-Phospho-L-aspartate + NADPH + H+ (R02291, EC 1.2.1.11). Catalysed by aspartate-semialdehyde dehydrogenase: asd (MAE_62690).
* Links 2-Oxoglutarate + L-Phenylalanine and L-Glutamate + Phenylpyruvate. L-Phenylalanine + 2-Oxoglutarate <=> Phenylpyruvate + L-Glutamate (R00694, EC 2.6.1.1). Catalysed by aspartate aminotransferase: aspC (MAE_35390).
* Links 2-Oxoglutarate + L-Tyrosine and L-Glutamate + 3-(4-Hydroxyphenyl)pyruvate. L-Tyrosine + 2-Oxoglutarate <=> 3-(4-Hydroxyphenyl)pyruvate + L-Glutamate (R00734, EC 2.6.1.1). Catalysed by aspartate aminotransferase: aspC.
* 2-Oxoglutarate => Succinyl-CoA. 2-Oxoglutarate + CoA + NAD+ <=> Succinyl-CoA + CO2 + NADH + H+ (R08549, EC 1.2.1.105). Catalysed by dihydrolipoyl dehydrogenase: MAE_50450.
* 2-Oxoadipate => Glutaryl-CoA. 2-Oxoadipate + CoA + NAD+ <=> Glutaryl-CoA + CO2 + NADH + H+ (R01933, EC 1.2.1.-). Catalysed by dihydrolipoyl dehydrogenase: MAE_50450.
* 3-Methyl-2-oxobutanoic acid => 2-Methylpropanoyl-CoA. 3-Methyl-2-oxobutanoic acid + CoA + NAD+ <=> 2-Methylpropanoyl-CoA + CO2 + NADH + H+ (R01210, EC 1.2.1.25). Catalysed by dihydrolipoyl dehydrogenase: MAE_50450.
* 2-Oxobutanoate <=> (S)-2-Aminobutanoate. (S)-2-Aminobutanoate + 2-Oxoglutarate <=> 2-Oxobutanoate + L-Glutamate (R10991, EC 2.6.1.42). Catalysed by branched-chain amino acid aminotransferase: MAE_39110.
* (S)-3-Methyl-2-oxopentanoic acid => (S)-2-Methylbutanoyl-CoA. (S)-3-Methyl-2-oxopentanoic acid + CoA + NAD+ <=> (S)-2-Methylbutanoyl-CoA + CO2 + NADH + H+ (R03171, EC 1.2.1.25). Catalysed by dihydrolipoyl dehydrogenase: MAE_50450.
* Oxaloacetate <=> L-Aspartate. L-Aspartate + 2-Oxoglutarate <=> Oxaloacetate + L-Glutamate (R00355, EC 2.6.1.1). Catalysed by aspartate aminotransferase: aspC.
* alpha-Isopropylmalate => (2R,3S)-3-Isopropylmalate. (2R,3S)-3-Isopropylmalate <=> alpha-Isopropylmalate (R10170, EC 4.2.1.33). Catalysed by 3-isopropylmalate/(R)-2-methylmalate dehydratase large subunit: leuC; 3-isopropylmalate/(R)-2-methylmalate dehydratase small subunit: leuD.
* (2R,3S)-3-Isopropylmalate => 4-Methyl-2-oxopentanoate. (2R,3S)-3-Isopropylmalate + NAD+ <=> 4-Methyl-2-oxopentanoate + CO2 + NADH + H+ (R10052, EC 1.1.1.85). Catalysed by 3-isopropylmalate dehydrogenase: leuB.
* 4-Methyl-2-oxopentanoate <=> L-Leucine. L-Leucine + 2-Oxoglutarate <=> 4-Methyl-2-oxopentanoate + L-Glutamate (R01090, EC 2.6.1.42). Catalysed by branched-chain amino acid aminotransferase: MAE_39110.
* 4-Methyl-2-oxopentanoate => 3-Methylbutanoyl-CoA. 4-Methyl-2-oxopentanoate + CoA + NAD+ <=> 3-Methylbutanoyl-CoA + CO2 + NADH + H+ (R01651, EC 1.2.1.25). Catalysed by dihydrolipoyl dehydrogenase: MAE_50450.
* 2-(2'-Methylthio)ethylmalic acid <=> 3-(2'-Methylthio)ethylmalic acid (R08620, EC 4.2.1.170). Catalysed by 3-isopropylmalate/(R)-2-methylmalate dehydratase large subunit: leuC.
* Links 2-Oxo-5-methylthiopentanoic acid and Homomethionine. 2-Oxo-5-methylthiopentanoic acid + L-Amino acid <=> Homomethionine + 2-Oxo acid (R08622, EC 2.6.1.-). Catalysed by branched-chain amino acid aminotransferase: MAE_39110.
* 2-(3'-Methylthio)propylmalic acid <=> 3-(3'-Methylthio)propylmalic acid (R08624, EC 4.2.1.170). Catalysed by 3-isopropylmalate/(R)-2-methylmalate dehydratase large subunit: leuC.
* Links 2-Oxo-6-methylthiohexanoic acid and Dihomomethionine. 2-Oxo-6-methylthiohexanoic acid + L-Amino acid <=> Dihomomethionine + 2-Oxo acid (R08626, EC 2.6.1.-). Catalysed by branched-chain amino acid aminotransferase: MAE_39110.
* 2-(4'-Methylthio)butylmalic acid <=> 3-(4'-Methylthio)butylmalic acid (R08628, EC 4.2.1.170). Catalysed by 3-isopropylmalate/(R)-2-methylmalate dehydratase large subunit: leuC.
* 2-(5'-Methylthio)pentylmalic acid <=> 3-(5'-Methylthio)pentylmalic acid (R08634, EC 4.2.1.170). Catalysed by 3-isopropylmalate/(R)-2-methylmalate dehydratase large subunit: leuC.
* 2-(6'-Methylthio)hexylmalic acid <=> 3-(6'-Methylthio)hexylmalic acid (R08641, EC 4.2.1.170). Catalysed by 3-isopropylmalate/(R)-2-methylmalate dehydratase large subunit: leuC.
* 2-(7'-Methylthio)heptylmalic acid <=> 3-(7'-Methylthio)heptylmalic acid (R08645, EC 4.2.1.170). Catalysed by 3-isopropylmalate/(R)-2-methylmalate dehydratase large subunit: leuC.

## Modules complete in this genome
* Valine/isoleucine biosynthesis, pyruvate => valine / 2-oxobutanoate => isoleucine (M00019)
* Ornithine biosynthesis, glutamate => ornithine (M00028)
* Citrate cycle, first carbon oxidation, oxaloacetate => 2-oxoglutarate (M00010)
* Leucine biosynthesis, 2-oxoisovalerate => 2-oxoisocaproate (M00432)
* Pyruvate oxidation, pyruvate => acetyl-CoA (M00307)

## Related pathways
* Citrate cycle (TCA cycle); Arginine biosynthesis; Alanine, aspartate and glutamate metabolism; Glycine, serine and threonine metabolism; Cysteine and methionine metabolism; Valine, leucine and isoleucine biosynthesis; Lysine biosynthesis; Lysine degradation; Pyruvate metabolism; Propanoate metabolism; Methane metabolism
